Glycolysis / Gluconeogenesis in Erysipelotrichaceae bacterium 3 1 53 (metagenomic species pangenome msp_0278)
Subsystem of Gut microbiome atlas model msp_0278, a genome-scale metabolic model of Erysipelotrichaceae bacterium 3 1 53 (metagenomic species pangenome msp_0278). It holds 21 reactions.
The model file names no subsystems; reactions are grouped by the subsystem or pathway that their identifiers have in BiGG, VMH, KEGG or MetaCyc, so a group may be only a fragment of its pathway.

1. 2-Phospho-D-glycerate hydro-lyase (rxn00459), EC 4.2.1.11
   2-Phospho-D-glycerate ⇌ H2O + Phosphoenolpyruvate  (cytosol)

2. ATP:pyruvate O2-phosphotransferase (rxn00148), EC 2.7.1.40
   ADP + Phosphoenolpyruvate → ATP + Pyruvate  (cytosol)

3. pyruvate:thiamin diphosphate acetaldehydetransferase (rxn00011), EC 1.2.4.1, 2.2.1.6, 4.1.1.1
   Pyruvate + TPP + H+ → CO2 + 2-Hydroxyethyl-ThPP  (cytosol)

4. (S)-Lactate:NAD+ oxidoreductase (rxn00499), EC 1.1.1.27
   NADH + Pyruvate + H+ → NAD + L-Lactate  (cytosol)

5. pyruvate:ferredoxin 2-oxidoreductase (CoA-acetylating) (rxn13974), EC 1.2.7.1
   CoA + Pyruvate + 2 Oxidizedferredoxin → CO2 + Acetyl-CoA + 2 H+ + 2 Reducedferredoxin  (cytosol)

6. acetyl-CoA:enzyme N6-(dihydrolipoyl)lysine S-acetyltransferase (rxn01871), EC 2.3.1.12
   Acetyl-CoA + Dihydrolipoamide ⇌ CoA + S-Acetyldihydrolipoamide  (cytosol)

7. Ethanol:NAD+ oxidoreductase (rxn00543), EC 1.1.1.1, 1.1.1.71
   NAD + Ethanol ⇌ NADH + H+ + Acetaldehyde  (cytosol)

8. Acetaldehyde:NAD+ oxidoreductase (rxn00506), EC 1.2.1.3, 1.2.1.5
   H2O + NAD + Acetaldehyde → NADH + Acetate + 2 H+  (cytosol)

9. alpha-D-Glucose 1-phosphate 1,6-phosphomutase (rxn00704), EC 5.4.2.2, 5.4.2.5
   Glucose-1-phosphate ⇌ D-glucose-6-phosphate  (cytosol)

10. alpha-D-Glucose 6-phosphate ketol-isomerase (rxn01977), EC 5.1.3.15, 5.3.1.9
   D-glucose-6-phosphate ⇌ beta-D-Glucose 6-phosphate  (cytosol)

11. beta-D-Glucose 6-phosphate ketol-isomerase (rxn02380), EC 5.3.1.9
   beta-D-Glucose 6-phosphate ⇌ D-fructose-6-phosphate  (cytosol)

12. D-Glyceraldehyde-3-phosphate:NAD+ oxidoreductase(phosphorylating) (rxn00781), EC 1.2.1.12, 1.2.1.13, 1.2.1.59
   NAD + Phosphate + Glyceraldehyde3-phosphate ⇌ NADH + 1,3-Bisphospho-D-glycerate  (cytosol)

13. ATP:3-phospho-D-glycerate 1-phosphotransferase (rxn01100), EC 2.7.2.3
   ADP + 1,3-Bisphospho-D-glycerate → ATP + H+ + 3-Phosphoglycerate  (cytosol)

14. 2-Phospho-D-glycerate 2,3-phosphomutase (rxn01106), EC 5.4.2.1, 5.4.2.4
   2-Phospho-D-glycerate ⇌ 3-Phosphoglycerate  (cytosol)

15. alpha-D-Glucose 1-epimerase (rxn01171), EC 5.1.3.3
   D-Glucose ⇌ beta-D-Glucose  (cytosol)

16. ATP:D-glucose 6-phosphotransferase (rxn01169), EC 2.7.1.1, 2.7.1.2
   ATP + beta-D-Glucose → ADP + beta-D-Glucose 6-phosphate  (cytosol)

17. Protein-N(pai)-phosphohistidine:sugar N(pai)-phosphotransferase (rxn06231), EC 2.7.1.69
   D-Glucose + H+ + Protein N-pros-phosphohistidine → D-glucose-6-phosphate + Protein histidine  (cytosol)

18. Protein-N(pai)-phosphohistidine:sugar N(pai)-phosphotransferase (rxn06678), EC 2.7.1.69
   H+ + Salicin + Protein N-pros-phosphohistidine → Salicin-6P + Protein histidine  (cytosol)

19. Salicin 6-phosphate glucohydrolase (rxn03482), EC 3.2.1.86
   H2O + Salicin-6P → beta-D-Glucose 6-phosphate + Saligenin  (cytosol)

20. Protein-N(pai)-phosphohistidine:sugar N(pai)-phosphotransferase (rxn06860), EC 2.7.1.69
   H+ + Ursin + Protein N-pros-phosphohistidine → Arbutin-6P + Protein histidine  (cytosol)

21. Arbutin 6-phosphate glucohydrolase (rxn03481), EC 3.2.1.86
   H2O + Arbutin-6P → Quinol + beta-D-Glucose 6-phosphate  (cytosol)